One subsystem of AGORA2 Streptococcus mutans NLML4, a genome-scale metabolic model of Streptococcus mutans NLML4, version 2.01: 4 reactions and 7 genes.

reaction | equation | compartment | EC | gene rule | PMID
Adenine Phosphoribosyltransferase | Adenine + 5-Phospho-alpha-D-ribose 1-diphosphate => AMP + Diphosphate | cytosol | 2.4.2.7, 2.4.2.8 | SMU69_RS03385 or WP_002266213.1 | -
Guanine Phosphoribosyltransferase | Guanine + 5-Phospho-alpha-D-ribose 1-diphosphate => GMP + Diphosphate | cytosol | 2.4.2.22, 2.4.2.7, 2.4.2.8 | SMU69_RS04620 or hpt [WP_002262637.1] | -
Hypoxanthine Phosphoribosyltransferase (Hypoxanthine) | Hypoxanthine + 5-Phospho-alpha-D-ribose 1-diphosphate => IMP + Diphosphate | cytosol | 2.4.2.8 | SMU69_RS04620 or hpt [WP_002262637.1] | -
uracil phosphoribosyltransferase | 5-Phospho-alpha-D-ribose 1-diphosphate + uracil => Diphosphate + UMP | cytosol | 2.4.2.9 | (SMU69_RS04990 or upp [WP_002262598.1] or SMU69_RS02455) and SMU69_RS04990 | -

Genes: SMU69_RS03385, WP_002266213.1, SMU69_RS04620, hpt, SMU69_RS04990, upp, SMU69_RS02455

Subsystem: Nucleotide salvage pathway